Cardiolipin Biosynthesis CL(i-13:0/i-19:0/i-22:0/a-25:0) (SMP0059471, PW060410)

Organism: Homo sapiens
Category: Disease

Description:
Cardiolipin (CL) is an important component of the inner mitochondrial membrane where it constitutes about 20% of the total lipid composition. It is essential for the optimal function of numerous enzymes that are involved in mitochondrial energy metabolism. (Wikipedia) Cardiolipin biosynthesis occurs mainly in the mitochondria, but there also exists an alternative synthesis route for CDP-diacylglycerol that takes place in the endoplasmic reticulum. This second route may supplement this pathway. All membrane-localized enzymes are coloured dark green in the image. First, dihydroxyacetone phosphate (or glycerone phosphate) from glycolysis is used by the cytosolic enzyme glycerol-3-phosphate dehydrogenase [NAD(+)] to synthesize sn-glycerol 3-phosphate. Second, the mitochondrial outer membrane enzyme glycerol-3-phosphate acyltransferase esterifies an acyl-group to the sn-1 position of sn-glycerol 3-phosphate to form 1-acyl-sn-glycerol 3-phosphate (lysophosphatidic acid or LPA). Third, the enzyme 1-acyl-sn-glycerol-3-phosphate acyltransferase converts LPA into phosphatidic acid (PA or 1,2-diacyl-sn-glycerol 3-phosphate) by esterifying an acyl-group to the sn-2 position of the glycerol backbone. PA is then transferred to the inner mitochondrial membrane to continue cardiolipin synthesis. Fourth, magnesium-dependent phosphatidate cytidylyltransferase catalyzes the conversion of PA into CDP-diacylglycerol. Fifth, CDP-diacylglycerol--glycerol-3-phosphate 3-phosphatidyltransferase synthesizes phosphatidylglycerophosphate (PGP). Sixth, phosphatidylglycerophosphatase and protein-tyrosine phosphatase dephosphorylates PGP to form phosphatidylglycerol (PG). Last, cardiolipin synthase catalyzes the synthesis of cardiolipin by transferring a phosphatidyl group from a second CDP-diacylglycerol to PG. It requires a divalent metal cation cofactor. Newly synthesized cardiolipins undergo remodeling, a process carried out by the enzyme tafazzin. A mutated tafazzin gene disrupts this post-synthetic remodeling and causes Barth syndrome (BTHS), an X-linked human disease (PMID: 16973164). BTHS patients seem to lack acyl specificity and consequently, many potential cardiolipin species can exist (PMID: 16226238).

Reactions:
1. NADH + Dihydroxyacetone phosphate + Hydrogen Ion => NAD + Glycerol 3-phosphate; catalysed by Glycerol-3-phosphate dehydrogenase [NAD(+)], cytoplasmic (GPD1)
2. Isotridecanoyl-CoA + Glycerol 3-phosphate => Coenzyme A + LPA(i-13:0/0:0); catalysed by Glycerol-3-phosphate acyltransferase 1, mitochondrial (GPAM)
3. LPA(i-13:0/0:0) + Isononadecanoyl-CoA => Coenzyme A + PA(i-13:0/i-19:0); catalysed by 1-acyl-sn-glycerol-3-phosphate acyltransferase epsilon (AGPAT5)
4. Cytidine triphosphate + PA(i-13:0/i-19:0) => CDP-DG(i-13:0/i-19:0) + Pyrophosphate; catalysed by Phosphatidate cytidylyltransferase 2 (CDS2); EC 2.7.7.41
5. CDP-DG(i-13:0/i-19:0) + Glycerol 3-phosphate => PGP(i-13:0/i-19:0) + Cytidine monophosphate; catalysed by CDP-diacylglycerol--glycerol-3-phosphate 3-phosphatidyltransferase, mitochondrial (PGS1); EC 2.7.8.5
6. PGP(i-13:0/i-19:0) + Water => PG(i-13:0/i-19:0) + Phosphate; catalysed by Phosphatidylglycerophosphatase and protein-tyrosine phosphatase 1 (PTPMT1)
7. PG(i-13:0/i-19:0) + CDP-DG(i-22:0/a-25:0) => Cytidine monophosphate + CL(i-13:0/i-19:0/i-22:0/a-25:0); catalysed by Cardiolipin synthase (CRLS1)

Linked pathways:
Glycolysis via Dihydroxyacetone phosphate

Proteins:
Phosphatidate cytidylyltransferase 2 (CDS2, O95674); Cardiolipin synthase (CRLS1, Q9UJA2); CDP-diacylglycerol--glycerol-3-phosphate 3-phosphatidyltransferase, mitochondrial (PGS1, Q32NB8); Glycerol-3-phosphate acyltransferase 1, mitochondrial (GPAM, Q9HCL2); Glycerol-3-phosphate dehydrogenase [NAD(+)], cytoplasmic (GPD1, P21695); Phosphatidylglycerophosphatase and protein-tyrosine phosphatase 1 (PTPMT1, Q8WUK0); 1-acyl-sn-glycerol-3-phosphate acyltransferase epsilon (AGPAT5, Q9NUQ2)

Metabolites:
CDP-DG(i-13:0/i-19:0); CDP-DG(i-22:0/a-25:0); CL(i-13:0/i-19:0/i-22:0/a-25:0); Coenzyme A; Cytidine monophosphate; Cytidine triphosphate; Dihydroxyacetone phosphate; Glycerol 3-phosphate; Hydrogen Ion; Isononadecanoyl-CoA; Isotridecanoyl-CoA; LPA(i-13:0/0:0); NAD; NADH; PA(i-13:0/i-19:0); PG(i-13:0/i-19:0); PGP(i-13:0/i-19:0); Phosphate; Pyrophosphate; Water

References:
PMID 16678169, PMID 21173190, PMID 22409430, PMID 18238778, PMID 16460752, PMID 24549054, PMID 7772607, PMID 14702039, PMID 17974005